Geraniol degradation in Alteromonas macleodii ATCC 27126
Subsystem of Path2Models BMID000000142346, a genome-scale metabolic model of Alteromonas macleodii ATCC 27126. It holds 3 reactions and 5 genes.
The model assigns no subsystems; reactions are grouped by the KEGG pathway of their KEGG reaction, so a group may be only a fragment of its pathway. Arrows are two-way because the pipeline did not curate directions.

- H(+) + NADH(2-) + 5-methyl-3-oxo-4-hexenoyl-CoA <=> 3-hydroxy-5-methylhex-4-enoyl-CoA + NAD(+) in the intracellular. 3-hydroxy-5-methylhex-4-enoyl-CoA:NAD+ oxidoreductase (EC 1.1.1.35), encoded by MASE_02315 or MASE_05800.
- H2O + (2E)-5-methylhexa-2,4-dienoyl-CoA <=> 3-hydroxy-5-methylhex-4-enoyl-CoA in the intracellular. 3-hydroxy-5-methylhex-4-enoyl-CoA hydro-lyase (EC 4.2.1.-, 4.2.1.17), encoded by MASE_02315 or MASE_05800 or MASE_11880 or MASE_13405.
- 4 H(+) + acetate + 7-methyl-3-oxooct-6-enoyl-CoA OK <=> 4 H(+) + 3-hydroxy-3-(4-methylpent-3-en-1-yl)glutaryl-CoA(5-) in the intracellular. 3-hydroxy-3-(4-methylpent-3-en-1-yl)glutaryl-CoA acetate-lyase (7-methyl-3-oxooct-6-enoyl-CoA-forming) (EC 4.1.3.26, 4.1.3.4), encoded by MASE_07615.

Genes: MASE_02315, MASE_05800, MASE_11880, MASE_13405, MASE_07615